One subsystem of GCA_036503815.1 (dienerlab/2026_strain_course), a genome-scale metabolic model of an organism or community that the file does not name: 8 reactions and 1 gene.

- H2O + Chitobiose -> 2 N-Acetyl-D-glucosamine in the cytosol. chitobiose N-acetylglucosaminohydrolase (EC 3.2.1.52), encoded by AP027764_1_2720. KEGG R00022, R06141; MetaNetX MNXR95628.
- H2O + GA2 -> LacCer + N-Acetyl-D-chondrosamine in the cytosol. beta-D-Galactosyl-1,4-beta-D-glucosylceramide N-acetylhexosaminohydrolase (EC 3.2.1.52), encoded by AP027764_1_2720. KEGG R03492, R06001; MetaNetX MNXR108207.
- H2O + Globoside -> N-Acetyl-D-chondrosamine + Trihexosylceramide in the cytosol. Trihexosylceramide N-acetylhexosaminohydrolase (EC 3.2.1.52), encoded by AP027764_1_2720. KEGG R04184, R05963; MetaNetX MNXR108717.
- H2O + GM2 -> N-Acetyl-D-chondrosamine + GM3 in the cytosol. N-Acetyl-D-galactosaminyl-(N-acetylneuraminyl)-D-galactosyl-D- glucosylceramide N-acetylhexosaminohydrolase (EC 3.2.1.52), encoded by AP027764_1_2720. KEGG R04586, R06004; MetaNetX MNXR108983.
- H2O + Chitobiose -> 2 N-Acetyl-beta-D-glucosamine in the cytosol. chitobiose N-acetylglucosaminohydrolase (EC 3.2.1.52), encoded by AP027764_1_2720.
- H2O + GA2 -> LacCer + N-Acetyl-beta-D-galactosamine in the cytosol. beta-D-Galactosyl-1,4-beta-D-glucosylceramide N-acetylhexosaminohydrolase (EC 3.2.1.52), encoded by AP027764_1_2720.
- H2O + Globoside -> Trihexosylceramide + N-Acetyl-beta-D-galactosamine in the cytosol. Trihexosylceramide N-acetylhexosaminohydrolase (EC 3.2.1.52), encoded by AP027764_1_2720.
- H2O + GM2 -> GM3 + N-Acetyl-beta-D-galactosamine in the cytosol. N-Acetyl-D-galactosaminyl-(N-acetylneuraminyl)-D-galactosyl-D- glucosylceramide N-acetylhexosaminohydrolase (EC 3.2.1.52), encoded by AP027764_1_2720.

Subsystem: chitin degradation II (Vibrio)